One subsystem of SRR9205944.asm1 (Gibbons-Lab/2021_microbiome_course_data), a genome-scale metabolic model of an organism or community that the file does not name: 17 reactions and 24 genes.
The model file names no subsystems; reactions are grouped by the subsystem or pathway that their identifiers have in BiGG, VMH, KEGG or MetaCyc, so a group may be only a fragment of its pathway.

- 3-Sulfino-L-alanine + 2-Oxoglutarate + H+ <-> 3-Sulfinopyruvate + L-Glutamate in the cytosol. 3-sulfino-alanine transaminase (irreversible) (EC 2.6.1.1), encoded by k141_48_33 or k141_53_11.
- Cys Gly + H2O -> L-Cysteine + Glycine in the cytosol. Alanyl aminopeptidase (cys-gly) (EC 3.4.11.1, 3.4.11.2, 3.4.11.23, 3.4.13.-, 3.4.13.18), encoded by k141_131_14 or k141_67_41 or k141_76_12 or (k141_105_48 and k141_55_61).
- L-Cysteine + H2O -> Hydrogen sulfide + Ammonium + Pyruvate in the cytosol. Cysteine Desulfhydrase (EC 4.4.1.1, 4.4.1.28, 4.4.1.8), encoded by k141_30_22 or k141_48_112 or k141_48_17.
- O-Acetyl-L-serine + Hydrogen sulfide -> Acetate + L-Cysteine + H+ in the cytosol. Cysteine synthase (EC 2.5.1.47, 2.5.1.65), encoded by k141_11_7 or k141_26_49 or k141_30_22.
- L-Cysteine <-> L-Alanine + Sulfur in the cytosol. Cysteine desulfurase, encoded by k141_118_5.
- 2-Oxoglutarate + L-Cysteine -> L-Glutamate + Mercaptopyruvate in the cytosol. Cysteine transaminase (EC 2.6.1.1, 2.6.1.3), encoded by k141_109_32 or k141_48_33 or k141_53_11.
- O-Acetyl-L-serine + Hydrogen sulfide -> Acetate + L-Cysteine + H+ in the cytosol. Cysteine synthase (EC 2.5.1.47, 2.5.1.65), encoded by k141_11_7.
- 3-Sulfino-L-alanine + 2-Oxoglutarate + H+ -> 3-Sulfinopyruvate + L-Glutamate in the cytosol. ASPA2, encoded by k141_53_11.
- ATP + GTP + H2O + Sulfate -> Adenosine 5'-phosphosulfate + GDP + Phosphate + Diphosphate in the cytosol. Sulfate adenyltransferase (EC 2.7.7.4), encoded by k141_42_16 and k141_42_17.
- Adenosine 5'-phosphosulfate + ATP -> ADP + H+ + 3'-Phosphoadenylyl sulfate in the cytosol. Adenylyl-sulfate kinase (EC 2.7.1.25), encoded by k141_42_15 or k141_42_17 or (k141_42_16 and k141_42_17).
- 3'-Phosphoadenylyl sulfate + Reduced thioredoxin -> 2 H+ + Adenosine 3',5'-bisphosphate + Sulfite + Oxidized thioredoxin in the cytosol. Phosphoadenylyl-sulfate reductase (thioredoxin) (EC 1.8.4.8), encoded by k141_113_45 or k141_3_91 or k141_41_163.
- H2O + Adenosine 3',5'-bisphosphate -> AMP + Phosphate in the cytosol. 3',5'-bisphosphate nucleotidase (EC 3.1.3.7, 3.1.3.97), encoded by k141_42_13.
- 5 H+ + 3 NADPH + Sulfite -> 3 H2O + Hydrogen sulfide + 3 NADP+ in the cytosol. Sulfite reductase (NADPH2) (EC 1.8.1.2), encoded by k141_20_3.
- Acetyl-CoA + L-Serine <-> O-Acetyl-L-serine + CoA in the cytosol. Serine O-acetyltransferase (EC 2.3.1.30), encoded by k141_57_12.
- O-Acetyl-L-serine + Reduced thioredoxin + Thiosulfate -> Acetate + L-Cysteine + H+ + Sulfite + Oxidized thioredoxin in the cytosol. Cysteine synthase  Thiosulfate (EC 2.5.1.47, 2.5.1.49, 4.2.99.8), encoded by k141_11_7 or k141_30_22.
- O-Acetyl-L-serine + Thiosulfate -> Acetate + S-Sulfo-L-cysteine in the cytosol. O-acetyl-L-serine sulfhydrylase (EC 2.5.1.47), encoded by k141_11_7 or k141_46_29.
- 2 Reduced glutathione + S-Sulfo-L-cysteine -> L-Cysteine + Oxidized glutathione + H+ + Sulfite in the cytosol. S-sulfo-L-cysteine sulfite lyase, no gene assigned.

Subsystem: Cysteine Metabolism